Cardiolipin Biosynthesis CL(22:5(7Z,10Z,13Z,16Z,19Z)/22:6(4Z,7Z,10Z,13Z,16Z,19Z)/22:6(4Z,7Z,10Z,13Z,16Z,19Z)/18:1(11Z)) (SMP0095619, PW096640)

Organism: Rattus norvegicus
Category: Metabolic

Steps
1. NADH + Dihydroxyacetone phosphate + Hydrogen Ion => NAD + Glycerol 3-phosphate; catalysed by Glycerol-3-phosphate dehydrogenase [NAD(+)], cytoplasmic (Gpd1l)
2. Clupanodonoyl-CoA + Glycerol 3-phosphate => Coenzyme A + LPA(22:5(7Z,10Z,13Z,16Z,19Z)/0:0); catalysed by Glycerol-3-phosphate acyltransferase 2, mitochondrial (Gpat2)
3. Docosahexaenoyl-CoA + LPA(22:5(7Z,10Z,13Z,16Z,19Z)/0:0) => Coenzyme A + PA(22:5(7Z,10Z,13Z,16Z,19Z)/22:6(4Z,7Z,10Z,13Z,16Z,19Z)); catalysed by 1-acylglycerol-3-phosphate O-acyltransferase 1
4. Transport: PA(22:5(7Z,10Z,13Z,16Z,19Z)/22:6(4Z,7Z,10Z,13Z,16Z,19Z)) [Mitochondrial Outer Membrane] => PA(22:5(7Z,10Z,13Z,16Z,19Z)/22:6(4Z,7Z,10Z,13Z,16Z,19Z)) [Mitochondrial Inner Membrane]
5. Cytidine triphosphate + PA(22:5(7Z,10Z,13Z,16Z,19Z)/22:6(4Z,7Z,10Z,13Z,16Z,19Z)) => Pyrophosphate + CDP-DG(22:5(7Z,10Z,13Z,16Z,19Z)/22:6(4Z,7Z,10Z,13Z,16Z,19Z)); catalysed by Phosphatidate cytidylyltransferase (Cds2); EC 2.7.7.41
6. CDP-DG(22:5(7Z,10Z,13Z,16Z,19Z)/22:6(4Z,7Z,10Z,13Z,16Z,19Z)) + Glycerol 3-phosphate => Cytidine monophosphate + PGP(22:5(7Z,10Z,13Z,16Z,19Z)/22:6(4Z,7Z,10Z,13Z,16Z,19Z)); catalysed by CDP-diacylglycerol--glycerol-3-phosphate 3-phosphatidyltransferase (Pgs1); EC 2.7.8.5
7. Water + PGP(22:5(7Z,10Z,13Z,16Z,19Z)/22:6(4Z,7Z,10Z,13Z,16Z,19Z)) => Phosphate + PG(22:5(7Z,10Z,13Z,16Z,19Z)/22:6(4Z,7Z,10Z,13Z,16Z,19Z)); catalysed by Phosphatidylglycerophosphatase and protein-tyrosine phosphatase 1 (Ptpmt1)
8. CDP-DG(22:6(4Z,7Z,10Z,13Z,16Z,19Z)/18:1(11Z)) + PG(22:5(7Z,10Z,13Z,16Z,19Z)/22:6(4Z,7Z,10Z,13Z,16Z,19Z)) => Cytidine monophosphate + CL(22:5(7Z,10Z,13Z,16Z,19Z)/22:6(4Z,7Z,10Z,13Z,16Z,19Z)/22:6(4Z,7Z,10Z,13Z,16Z,19Z)/18:1(11Z)); catalysed by Cardiolipin synthase (CMP-forming) (Crls1)

Linked pathways
Glycolysis via Dihydroxyacetone phosphate

Proteins
Phosphatidate cytidylyltransferase (Cds2, G3V8W2); Phosphatidylglycerophosphatase and protein-tyrosine phosphatase 1 (Ptpmt1, G3V7B6); CDP-diacylglycerol--glycerol-3-phosphate 3-phosphatidyltransferase (Pgs1, D4A5W8); Cardiolipin synthase (CMP-forming) (Crls1, Q5U2V5); Glycerol-3-phosphate dehydrogenase [NAD(+)] (Gpd1l, D3ZAP9); Glycerol-3-phosphate acyltransferase 2, mitochondrial (Gpat2, D3ZI76); 1-acylglycerol-3-phosphate O-acyltransferase 1

Metabolites
CDP-DG(22:5(7Z,10Z,13Z,16Z,19Z)/22:6(4Z,7Z,10Z,13Z,16Z,19Z)); CDP-DG(22:6(4Z,7Z,10Z,13Z,16Z,19Z)/18:1(11Z)); CL(22:5(7Z,10Z,13Z,16Z,19Z)/22:6(4Z,7Z,10Z,13Z,16Z,19Z)/22:6(4Z,7Z,10Z,13Z,16Z,19Z)/18:1(11Z)); Clupanodonoyl-CoA; Coenzyme A; Cytidine monophosphate; Cytidine triphosphate; Dihydroxyacetone phosphate; Docosahexaenoyl-CoA; Glycerol 3-phosphate; Hydrogen Ion; LPA(22:5(7Z,10Z,13Z,16Z,19Z)/0:0); NAD; NADH; PA(22:5(7Z,10Z,13Z,16Z,19Z)/22:6(4Z,7Z,10Z,13Z,16Z,19Z)); PG(22:5(7Z,10Z,13Z,16Z,19Z)/22:6(4Z,7Z,10Z,13Z,16Z,19Z)); PGP(22:5(7Z,10Z,13Z,16Z,19Z)/22:6(4Z,7Z,10Z,13Z,16Z,19Z)); Phosphate; Pyrophosphate; Water

Description
Cardiolipin (CL) is an important component of the inner mitochondrial membrane where it constitutes about 20% of the total lipid composition. It is essential for the optimal function of numerous enzymes that are involved in mitochondrial energy metabolism (Wikipedia). Cardiolipin biosynthesis occurs mainly in the mitochondria, but there also exists an alternative synthesis route for CDP-diacylglycerol that takes place in the endoplasmic reticulum. This second route may supplement this pathway. All membrane-localized enzymes are coloured dark green in the image. First, dihydroxyacetone phosphate (or glycerone phosphate) from glycolysis is used by the cytosolic enzyme glycerol-3-phosphate dehydrogenase [NAD(+)] to synthesize sn-glycerol 3-phosphate. Second, the mitochondrial outer membrane enzyme glycerol-3-phosphate acyltransferase esterifies an acyl-group to the sn-1 position of sn-glycerol 3-phosphate to form 1-acyl-sn-glycerol 3-phosphate (lysophosphatidic acid or LPA). Third, the enzyme 1-acyl-sn-glycerol-3-phosphate acyltransferase converts LPA into phosphatidic acid (PA or 1,2-diacyl-sn-glycerol 3-phosphate) by esterifying an acyl-group to the sn-2 position of the glycerol backbone. PA is then transferred to the inner mitochondrial membrane to continue cardiolipin synthesis. Fourth, magnesium-dependent phosphatidate cytidylyltransferase catalyzes the conversion of PA into CDP-diacylglycerol. Fifth, CDP-diacylglycerol--glycerol-3-phosphate 3-phosphatidyltransferase synthesizes phosphatidylglycerophosphate (PGP). Sixth, phosphatidylglycerophosphatase and protein-tyrosine phosphatase dephosphorylates PGP to form phosphatidylglycerol (PG). Last, cardiolipin synthase catalyzes the synthesis of cardiolipin by transferring a phosphatidyl group from a second CDP-diacylglycerol to PG. It requires a divalent metal cation cofactor.